reduced_model_S24 (LewisLabUCSD/iCHO3K): EXTRACELLULAR EXCHANGE
Organism: an organism or community that the file does not name
210 reactions.

Boundary reactions, extracellular space, both ways: cholesteryl docosahexanoate, cholesterol-ester (22:6, delta 4,7,10,13,16,19); 11-deoxycortisol; 11-deoxycorticosterone; 17alpha-hydroxypregnenolone; 1-alpha,25-dihydroxyvitamin d3; 5alpha-pregnane-3,20-dione; 2-methoxyestrone; 2-methoxyestradiol-17beta; 17alpha-hydroxypregnenolone sulfate; 11-Dehydro-thromboxane B2; 5alpha-androstane-3alpha,17beta-diol; allopregnanolone; 7,8-dihydrobiopterin; 5,15-dihete; 16alpha-hydroxydehydroepiandrosterone; 5-s-cysteinylglycine dopa; glutarate; ldl (low-density lipoprotein); ldl-remnant (low-density lipoprotein); homovanillate; n,n-diethylglycine; n-acetylneuraminate; n-acetylneuraminosyl-d-galactosyl-n-acetyl-d-galactosaminyl-(n-acetylneuraminosyl)-d-galactosyl-d-glucosylceramide dianion; gd2; gm1b; keto-phenylpyruvate; pregnenolone; lidocaine; 2,6-dimethylaniline; 10-formyltetrahydrofolate; 10-formyltetrahydrofolate-[glu](7); 1 methylnicotinamide c7h9n2o; 2 hydroxybutyrate c4h7o3; 2-hydroxyphenylacetate; 3,4-dihydroxyphenylethyleneglycol; 3,4-dihydroxy-l-phenylalanine; L-Dopa; 3',5'-cyclic gmp; 3-methylimidazoleacetic acid; 4-aminobutanoate; 4-aminobutanal; trans 4 hydroxy l proline c5h9no3; 4-methylpentanal; 4mtolbutamide c; 5-formyltetrahydrofolate; heptaglutamyl folate (dhf); heptaglutamyl folate (thf); Acetone; n-acetyl-d-glucosamine; 1-alkyl 2-lysoglycerol 3-phosphocholine; beta-alanine; d-alanyl-d-alanine; aldstrn c; aquacob(iii)alamin; l-arabinose; l-argininium(1+); d-aspartate(1-); (r)-3-hydroxybutanoate; bilirubin beta-diglucuronide; beta-tocopherol; (5z,9e,14z)-(8xi,11r,12s)-11,12-epoxy-8-hydroxyicosa-5,9,14-trienoate; camp c10h11n5o6p; alloxan; alpha-Cehc; gama-carboxyethyl-hydroxychroman; spermine dialdehyde; spermidine dialdehyde; hypochlorous acid; alpha-cehc-glucuronide; gama-cehc-glucuronide; chloride; cmp c9h12n3o8p; carbon monoxide; coumarin; 2h-1-benzopyran-2-one; coproporphyrinogen i; creatine cytosol; chondroitin sulfate e (galnac4,6dis-glca) proteoglycan; hydrogen cyanide; dgmp c10h12n5o7p; dgtp c10h12n5o13p3; dihydroxyacetone; dihydroxyacetone phosphate; 7,8-dihydrofolate; digalactosylceramidesulfate; 2,6 dimethylheptanoyl carnitine; ebastine c; hydroxylated ebastine; 17beta-estradiol 3-glucosiduronic acid; ethanol; fmn c17h19n4o9p; (gal)4 (glc)1 (glcnac)3 (lfuc)3 (cer)1 (13 - 14); gal-glcnac-gal globoside; (gal)4 (glc)1 (glcnac)2 (lfuc)1 (cer)1 (14); galactitol; d-glucosamine; d-glucuronate; gamma-glutamyl-beta-cyanoalanine; glycine betaine; (s)-glycerate; glycylglycine c4h8n2o3; glycylleucine; glycylproline; glycylsarcosine; oxidized glutathione; gtp c10h12n5o14p3; guanine; apoa1; chitobiose; 3-keto-beta-d-galactose; lactose-6p; galactosylglycerol; 3-ketolactose; uroporphyrinogen i(8-); gamma-glutamyl-3-aminopropiononitrile; gm4-pool; gm2-pool; gm1-pool; prostaglandin e3; umbelliferone; 7-hydroxy-2h-1-benzopyran-2-one; l-histidine; hypoxanthine; l-iduronate; idp c10h11n4o11p2; l-isoleucine; imp c10h11n4o8p; indole 3 acetate c10h8no2; keratan sulfate i; (r)-lactate; l-cystine; leukotriene b4(1-); leukotriene c4 er; leucylleucine; limnen c; l-kynurenine; Linoleic Acid; l-lysinium(1+); maltopentaose; l-methionine; n-acetyl-beta-d-glucosaminyl-1,2-alpha-d-mannosyl-1,3-(n-acetyl-beta-d-glucosaminyl-1,2-alpha-d-mannosyl-1,6)-(n-acetyl-beta-d-glucosaminyl-1,4)-beta-d-mannosyl-1,4-n-acetyl-beta-d-glucosaminyl-r; nicotinamide; naphthalene; o2; 9-o-acetylated gd3; 9-o-acetylated gt3; hydroxide ion ho; naphthalene epoxide; oxalate; 1-alkyl 2-acteylglycerol 3-phosphocholine; peptidyl-l-lysine; perillyl alcohol; phosphatidylglycerol(1-).

Boundary reactions, extracellular space, both ways: phenylacetylglycine; phytanic acid; l-prolinylglycine; 5-phospho-alpha-d-ribose 1-diphosphate; ubiquinol-10; all-trans-retinol; retinoate; d-ribose; riboflavin c17h20n4o6; pa6; d-serine; (s)-3-sulfonatolactate(2-); spermidine; triglyceride; d-tagatose; thiocyanate; taurochenodeoxycholate; 5,6,7,8-tetrahydrofolate; l-threonine; thymine c5h6n2o2; l-thyroxine; tolbutamide c; triiodothyronine; l-tryptophan; ump c9h11n2o9p; uracil; urate c5h4n4o3; Uridine 5'-triphosphate; l-valine; calciol; (+)-vitamin d3; omega hydroxy dodecanoate (n-c12:0); omega hydroxy tetradecanoate (n-c14:0); cholesterol ester; cholate c; 1-timnodnoyl-cholesterol, cholesterol-ester (20:5, delta 5,8,11,14,17); 1-gamma-linolenoyl-cholesterol, cholesterol-ester (18:3, delta 6, 9, 12); 17alpha-hydroxyprogesterone; 5alpha-androstane-3,17-dione; androst-4-ene-3,17-dione; n(1)-acetylspermidine; 2-hydroxyestradiol-17beta; 5-s-glutathionyl-dopamine; 21-hydroxyallopregnanolone; (+-)-5-hydroxy-6e,8z,11z,14z,17z-eicosapentaenoic acid; 18r-hydroxy-5z,8z,11z,14z,16e-eicosapentaenoic acid; n-acetyl-d-galactosamine; hdl (high-density lipoprotein); hdl-remnant (high-density lipoprotein); pregnenolone sulfate; 7z,10z-hexadecadienoic acid; 3-hydroxy butyryl carnitine; 3-hydroxydodecanoylcarnitine; 3-hydroxydecanoylcarnitine; 3-hydroxyhexadecanoylcarnitine; 3-hydroxy-tetradecanoyl carnitine; tiglyl carnitine; (e)-2-methylbut-2-enoyl carnitin; isovaleryl carnitine; (z,z,z)-7,10,13-hexadecatrienoic acid; trans-delta-2-heptadecanoic acid; trans,cis,cis-2,11,14-eicosatrienoic acid.